Lactobacillus plantarum strain NL42 (Tjmoutinho/Lactobacillus): Ubiquinone and other terpenoid-quinone biosynthesis
Organism: Lactiplantibacillus plantarum
9 reactions and 10 genes.
The model file names no subsystems; reactions are grouped by the subsystem or pathway that their identifiers have in BiGG, VMH, KEGG or MetaCyc, so a group may be only a fragment of its pathway.

1. L-Tyrosine:2-oxoglutarate aminotransferase (rxn00527_c), EC 2.6.1.1, 2.6.1.5, 2.6.1.57
   2-Oxoglutarate + L-Tyrosine <-> L-Glutamate + p-hydroxyphenylpyruvate  (cytosol)
   Genes: (1590_._146_._peg_._1046 or 1590_._146_._peg_._1159 or 1590_._146_._peg_._1162 or 1590_._146_._peg_._1459 or 1590_._146_._peg_._2302 or 1590_._146_._peg_._2303 or 1590_._146_._peg_._690) or 1590_._146_._peg_._2205

2. O-Succinylbenzoate:CoA ligase (AMP-forming) (rxn02831_c), EC 6.2.1.26
   ATP + CoA + Succinylbenzoate -> PPi + AMP + H+ + Succinylbenzoyl-CoA  (cytosol)
   Genes: 1590_._146_._peg_._3161

3. 4-(2-carboxyphenyl)-4-oxobutanoyl-CoA dehydratase (cyclizing) (rxn05024_c), EC 4.1.3.36
   H+ + Succinylbenzoyl-CoA -> H2O + 1,4-Dihydroxy-2-naphthoyl-CoA  (cytosol)
   Genes: 1590_._146_._peg_._3160

4. all-trans-octaprenyl-diphosphate:4-hydroxybenzoate 3-octaprenyltransferase (rxn03893_c), EC 2.5.1.-, 2.5.1.39
   4-Hydroxybenzoate + Farnesylfarnesylgeraniol -> PPi + H+ + 3-Octaprenyl-4-hydroxybenzoate  (cytosol)

5. 3-octaprenyl-4-hydroxybenzoate carboxy-lyase (rxn03393_c), EC 4.1.1.-
   H+ + 3-Octaprenyl-4-hydroxybenzoate -> CO2 + 2-Octaprenylphenol  (cytosol)

6. S-adenosyl-L-methionine:3-(all-trans-octaprenyl)benzene-1,2-diol 2-O-methyltransferase (rxn03395_c), EC 2.1.1.222
   S-Adenosyl-L-methionine + 2-Octaprenyl-6-hydroxyphenol -> S-Adenosyl-homocysteine + H+ + 2-Octaprenyl-6-methoxyphenol  (cytosol)

7. rxn03397_c, EC 2.1.1.201
   S-Adenosyl-L-methionine + 2-Octaprenyl-6-methoxy-1,4-benzoquinone -> S-Adenosyl-homocysteine + H+ + 2-Octaprenyl-3-methyl-6-methoxy-1,4-benzoquinone  (cytosol)

8. 2-Octaprenyl-3-methyl-6-methoxy-1,4-benzoquinone ,NADPH2:oxygen oxidoreductase (rxn04139_c), EC 1.14.13.-
   NADPH + O2 + H+ + 2-Octaprenyl-3-methyl-6-methoxy-1,4-benzoquinone -> H2O + NADP + 2-Octaprenyl-3-methyl-5-hydroxy-6-methoxy-1,4-benzoquinone  (cytosol)

9. 3-demethylubiquinone-9 3-o-methyltransferase (rxn11946_c), EC 2.1.1.64
   S-Adenosyl-L-methionine + 2-Octaprenyl-3-methyl-5-hydroxy-6-methoxy-1,4-benzoquinone -> S-Adenosyl-homocysteine + H+ + Ubiquinone-8  (cytosol)

Genes: 1590_._146_._peg_._1046, 1590_._146_._peg_._1159, 1590_._146_._peg_._1162, 1590_._146_._peg_._1459, 1590_._146_._peg_._2302, 1590_._146_._peg_._2303, 1590_._146_._peg_._690, 1590_._146_._peg_._2205, 1590_._146_._peg_._3160, 1590_._146_._peg_._3161